One subsystem of AGORA 1.03 Campylobacter jejuni jejuni NCTC 11168, a genome-scale metabolic model of Campylobacter jejuni jejuni NCTC 11168: 12 reactions and 10 genes.

reaction | equation | compartment | EC | gene rule | PMID
ATP phosphoribosyltransferase | ATP + 5-Phospho-alpha-D-ribose 1-diphosphate => Diphosphate + 1-(5-Phosphoribosyl)-ATP | cytosol | 2.4.2.17 | 192222.29.peg.1563 | -
phosphoribosyl-ATP pyrophosphatase | H2O + 1-(5-Phosphoribosyl)-ATP => H+ + Diphosphate + 1-(5-Phosphoribosyl)-AMP | cytosol | 3.6.1.31 | 192222.29.peg.1570 and 192222.29.peg.1570 | -
phosphoribosyl-AMP cyclohydrolase | H2O + 1-(5-Phosphoribosyl)-AMP => 1-(5-Phosphoribosyl)-5-[(5-phosphoribosylamino)methylideneamino]imidazole-4-carboxamide | cytosol | 3.5.4.19 | 192222.29.peg.1570 and 192222.29.peg.1570 | -
1-(5-phosphoribosyl)-5-[(5-phosphoribosylamino)methylideneamino)imidazole-4-carboxamide isomerase | 1-(5-Phosphoribosyl)-5-[(5-phosphoribosylamino)methylideneamino]imidazole-4-carboxamide <=> 5-[(5-phospho-1-deoxyribulos-1-ylamino)methylideneamino]-1-(5-phosphoribosyl)imidazole-4-carboxamide | cytosol | 5.3.1.16 | 192222.29.peg.1567 | -
Imidazole-glycerol-3-phosphate synthase | L-glutamine + 5-[(5-phospho-1-deoxyribulos-1-ylamino)methylideneamino]-1-(5-phosphoribosyl)imidazole-4-carboxamide => 5-Amino-1-(5-Phospho-D-ribosyl)imidazole-4-carboxamide + D-erythro-1-(Imidazol-4-yl)glycerol 3-phosphate + L-glutamate(1-) + H+ | cytosol | 2.4.2.-, 4.1.3.-, 4.3.2. | 192222.29.peg.1286 or 192222.29.peg.1566 | -
imidazoleglycerol-phosphate dehydratase | D-erythro-1-(Imidazol-4-yl)glycerol 3-phosphate => H2O + 3-(Imidazol-4-yl)-2-oxopropyl phosphate | cytosol | 4.2.1.19 | 192222.29.peg.1565 | -
Histidinol-phosphate aminotransferase (EC 2.6.1.9) | 2-Oxoglutarate + L-Histidinol phosphate <=> L-glutamate(1-) + 3-(Imidazol-4-yl)-2-oxopropyl phosphate | cytosol | 2.6.1.9 | 192222.29.peg.1407 or 192222.29.peg.306 | -
histidinol-phosphatase | H2O + L-Histidinol phosphate => L-Histidinol + phosphate | cytosol | 3.1.3.15 | 192222.29.peg.1565 | -
histidinol dehydrogenase | H2O + L-Histidinol + 2 NAD+ => 3 H+ + L-histidine + 2 NADH | cytosol | 1.1.1.23 | 192222.29.peg.1564 | -
L-histidinol:NAD+ oxidoreductase | L-Histidinol + NAD+ <=> H+ + L-Histidinal + NADH | cytosol | - | 192222.29.peg.1564 | -
L-histidinal:NAD+ oxidoreductase | H2O + L-Histidinal + NAD+ => 2 H+ + L-histidine + NADH | cytosol | - | 192222.29.peg.1564 | -
iad[c] amidohydrolase | H2O + Indole-3-acetamide => indole-3-acetate + Ammonium | cytosol | - | 192222.29.peg.924 | -

Genes: 192222.29.peg.1563, 192222.29.peg.1564, 192222.29.peg.1565, 192222.29.peg.1407, 192222.29.peg.306, 192222.29.peg.1286, 192222.29.peg.1566, 192222.29.peg.924, 192222.29.peg.1570, 192222.29.peg.1567

Subsystem: Histidine metabolism